Fructose and mannose metabolism - Sulfolobus acidocaldarius N8
KEGG pathway sacn00051
Organism: Sulfolobus acidocaldarius N8 (Prokaryotes > Archaea > Thermoproteota > Sulfolobus)
Derived from the reference map by orthology, which does not show that the pathway is active here.
Only part of this genome's gene assignments is listed here.
Class: Metabolism > Carbohydrate metabolism

## GDP-Man biosynthesis, Fru-6P => GDP-Man (module M01000, complete in this genome)
(1) D-Fructose 6-phosphate <=> D-Mannose 6-phosphate. D-Mannose 6-phosphate <=> D-Fructose 6-phosphate (R00772, EC 5.3.1.8). Catalysed by glucose/mannose-6-phosphate isomerase: SacN8_00720.
(2) D-Mannose 6-phosphate <=> D-Mannose 1-phosphate (R01818, EC 5.4.2.8). Catalysed by phosphomannomutase / phosphoglucomutase: SacN8_03910.
(3) D-Mannose 1-phosphate => GDP-mannose. GTP + D-Mannose 1-phosphate <=> Diphosphate + GDP-mannose (R00885, EC 2.7.7.13). Catalysed by mannose-1-phosphate guanylyltransferase: SacN8_00940.

## Further reactions
* D-Fructose 1,6-bisphosphate => D-Fructose 6-phosphate. D-Fructose 1,6-bisphosphate + H2O <=> D-Fructose 6-phosphate + Orthophosphate (R00762, EC 3.1.3.11). Catalysed by fructose 1,6-bisphosphate aldolase/phosphatase: SacN8_03245.
* D-Fructose 1,6-bisphosphate <=> D-Glyceraldehyde 3-phosphate. D-Fructose 1,6-bisphosphate <=> Glycerone phosphate + D-Glyceraldehyde 3-phosphate (R01068, EC 4.1.2.13). Catalysed by fructose 1,6-bisphosphate aldolase/phosphatase: SacN8_03245; fructose-bisphosphate aldolase, class I: SacN8_02065.
* D-Glyceraldehyde 3-phosphate <=> Glycerone phosphate (R01015, EC 5.3.1.1). Catalysed by triosephosphate isomerase (TIM): SacN8_00555.
* D-Fructose 1-phosphate <=> Glycerone phosphate + D-Glyceraldehyde (R02568, EC 4.1.2.13). Catalysed by fructose 1,6-bisphosphate aldolase/phosphatase: SacN8_03245; fructose-bisphosphate aldolase, class I: SacN8_02065.
* D-Sorbitol <=> D-Fructose. D-Sorbitol + NAD+ <=> D-Fructose + NADH + H+ (R00875, EC 1.1.1.14). Catalysed by L-iditol 2-dehydrogenase: SacN8_02015.

## Modules complete in this genome
* GDP-Man biosynthesis, Fru-6P => GDP-Man (M01000)
